Transport, Inner Membrane in an organism or community that the file does not name
Subsystem of NbombycisCQ1 (maureencarey/paradigm), a genome-scale metabolic model of an organism or community that the file does not name. It holds 7 reactions and 1 gene.
The model file names no subsystems; reactions are grouped by the subsystem or pathway that their identifiers have in BiGG, VMH, KEGG or MetaCyc, so a group may be only a fragment of its pathway.

1. Phosphatidylserine transport via ABC system (n-C14:0, periplasm) (PS140abcpp)
   ATP [cytosol] + H2O [cytosol] + Phosphatidylserine (ditetradecanoyl, n-C14:0) [cytosol] → ADP [cytosol] + H+ [cytosol] + Phosphate [cytosol] + Phosphatidylserine (ditetradecanoyl, n-C14:0) [periplasm]
   Genes: NBO_508g0013-t26_1-p1

2. Phosphatidylserine transport via ABC system (n-C18:0, periplasm) (PS180abcpp)
   ATP [cytosol] + H2O [cytosol] + Phosphatidylserine (dioctadecanoyl, n-C18:0) [cytosol] → ADP [cytosol] + H+ [cytosol] + Phosphate [cytosol] + Phosphatidylserine (dioctadecanoyl, n-C18:0) [periplasm]
   Genes: NBO_508g0013-t26_1-p1

3. Phosphatidylserine transport via ABC system (n-C14:1, periplasm) (PS141abcpp)
   ATP [cytosol] + H2O [cytosol] + Phosphatidylserine (ditetradec-7-enoyl, n-C14:1) [cytosol] → ADP [cytosol] + H+ [cytosol] + Phosphate [cytosol] + Phosphatidylserine (ditetradec-7-enoyl, n-C14:1) [periplasm]
   Genes: NBO_508g0013-t26_1-p1

4. Phosphatidylserine transport via ABC system (n-C16:1, periplasm) (PS161abcpp)
   ATP [cytosol] + H2O [cytosol] + Phosphatidylserine (dihexadec-9-enoyl, n-C16:1) [cytosol] → ADP [cytosol] + H+ [cytosol] + Phosphate [cytosol] + Phosphatidylserine (dihexadec-9-enoyl, n-C16:1) [periplasm]
   Genes: NBO_508g0013-t26_1-p1

5. Phosphatidylserine transport via ABC system (n-C12:0, periplasm) (PS120abcpp)
   ATP [cytosol] + H2O [cytosol] + Phosphatidylserine (didodecanoyl, n-C12:0) [cytosol] → ADP [cytosol] + H+ [cytosol] + Phosphate [cytosol] + Phosphatidylserine (didodecanoyl, n-C12:0) [periplasm]
   Genes: NBO_508g0013-t26_1-p1

6. Phosphatidylserine transport via ABC system (n-C16:0, periplasm) (PS160abcpp)
   ATP [cytosol] + H2O [cytosol] + Phosphatidylserine (dihexadecanoyl, n-C16:0) [cytosol] → ADP [cytosol] + H+ [cytosol] + Phosphate [cytosol] + Phosphatidylserine (dihexadecanoyl, n-C16:0) [periplasm]
   Genes: NBO_508g0013-t26_1-p1

7. Phosphatidylserine transport via ABC system (n-C18:1, periplasm) (PS181abcpp)
   ATP [cytosol] + H2O [cytosol] + Phosphatidylserine (dioctadec-11-enoyl, n-C18:1) [cytosol] → ADP [cytosol] + H+ [cytosol] + Phosphate [cytosol] + Phosphatidylserine (dioctadec-11-enoyl, n-C18:1) [periplasm]
   Genes: NBO_508g0013-t26_1-p1